Nitrogen metabolism in an organism or community that the file does not name
Subsystem of SRR9219888.asm1 (Gibbons-Lab/2021_microbiome_course_data), a genome-scale metabolic model of an organism or community that the file does not name. It holds 26 reactions and 31 genes.
The model file names no subsystems; reactions are grouped by the subsystem or pathway that their identifiers have in BiGG, VMH, KEGG or MetaCyc, so a group may be only a fragment of its pathway.

1. 4-(2-Aminoethyl)-1,2-benzenediol:oxygen oxidoreductase(deaminating)(flavin-containing), EC 1.4.3.21, 1.4.3.4, 1.4.9.2, 1.4.99.4
   Dopamine + H2O + O2 -> 3,4-Dihydroxyphenylacetaldehyde + Hydrogen peroxide + Ammonium  (periplasm)

2. Allantoinase, EC 3.5.2.5
   Allantoin + H2O -> Allantoate + H+  (cytosol)
   Genes: k141_273_3

3. Allantoate amidinohydrolase
   Allantoate + H2O + 2 H+ -> CO2 + Ammonium + S-ureidoglycine  (cytosol)
   Genes: k141_86_17

4. Ureidoglycine aminohydrolase
   H2O + S-ureidoglycine -> Ammonium + (-)-Ureidoglycolate  (cytosol)
   Genes: k141_86_18

5. Ureidoglycolate hydrolase, EC 3.5.1.116, 3.5.3.19
   H2O + 2 H+ + (-)-Ureidoglycolate -> CO2 + Glyoxylate + 2 Ammonium  (cytosol)
   Genes: k141_273_9

6. Carbamate kinase, EC 2.7.2.2
   ATP + CO2 + Ammonium <-> ADP + Carbamoyl phosphate + 2 H+  (cytosol)
   Genes: k141_100_65 or k141_86_12

7. Cyanate aminohydrolase, EC 4.2.1.104
   Cyanate + 3 H+ + Bicarbonate -> 2 CO2 + Ammonium  (cytosol)

8. Carboxylic acid dissociation
   CO2 + H2O <-> Carbonic acid  (cytosol)
   Genes: k141_284_11

9. NADH:flavorubredoxin oxidoreductase, EC 1.7.1.14
   H+ + NADH + 2 Nitric oxide -> H2O + Nitrous oxide + NAD+  (cytosol)
   Genes: k141_43_76 and k141_43_77

10. Nitrate reductase (Ubiquinol-8)
   Nitrate [periplasm] + Ubiquinol-8 [cytosol] -> H2O [periplasm] + Nitrite [periplasm] + Ubiquinone-8 [cytosol]
   Genes: (k141_128_11 and k141_128_12 and k141_128_15) or (k141_128_11 and k141_128_12 and k141_128_13 and k141_128_14 and k141_128_15)

11. Nitrite Reductase (Ubiquinole-8, periplasm)
   2 H+ [periplasm] + Nitrite [periplasm] + 3 Ubiquinol-8 [cytosol] -> 2 H2O [periplasm] + Ammonium [periplasm] + 3 Ubiquinone-8 [cytosol]
   Genes: (k141_42_131 and k141_42_132 and k141_42_134) or (k141_42_131 and k141_42_132 and k141_42_133 and k141_42_134)

12. Nitrite Reductase (Menaquinole-8, periplasm)
   2 H+ [periplasm] + 3 Menaquinol 8 [cytosol] + Nitrite [periplasm] -> 2 H2O [periplasm] + 3 Menaquinone 8 [cytosol] + Ammonium [periplasm]
   Genes: (k141_42_131 and k141_42_132 and k141_42_134) or (k141_42_131 and k141_42_132 and k141_42_133 and k141_42_134)

13. Nitrate reductase (Menaquinol-8) (periplasm), EC 1.7.99.4
   Menaquinol 8 [cytosol] + Nitrate [periplasm] -> H2O [periplasm] + Menaquinone 8 [cytosol] + Nitrite [periplasm]
   Genes: (k141_128_11 and k141_128_12 and k141_128_15) or (k141_128_11 and k141_128_12 and k141_128_15 and k141_128_16)

14. Nitric oxide dioxygenase, EC 1.14.12.17
   NADH + 2 Nitric oxide + 2 O2 -> H+ + NAD+ + 2 Nitrate  (cytosol)
   Genes: k141_305_33

15. Ferredoxin-nitrate reductase, EC 1.7.7.2
   2 Reduced ferredoxin + 2 H+ + Nitrate -> 2 Oxidized ferredoxin + H2O + Nitrite  (cytosol)
   Genes: k141_152_4

16. Nitrite Reductase (NADPH), EC 1.7.1.4
   5 H+ + 3 NADPH + Nitrite -> 2 H2O + 3 NADP+ + Ammonium  (cytosol)
   Genes: k141_208_28

17. Nitrite reductase (NADH)
   4 H+ + 3 NADH + Nitrite -> H2O + 3 NAD+ + Ammonium hydroxide  (cytosol)
   Genes: k141_208_28

18. Nitrite reductase (NADPH), EC 1.7.1.4
   4 H+ + 3 NADPH + Nitrite -> H2O + 3 NADP+ + Ammonium hydroxide  (cytosol)
   Genes: k141_208_28

19. Nitrate reductase (NADH), EC 1.7.1.1, 1.7.1.2
   H+ + NADH + Nitrate -> H2O + NAD+ + Nitrite  (cytosol)
   Genes: k141_160_24 or k141_43_15

20. Nitrate reductase (Cytochrome c) periplasmic
   2 Ferrocytochrome C [cytosol] + 4 H+ [cytosol] + Nitrate [cytosol] -> 2 Ferricytochrome c [cytosol] + H2O [cytosol] + 2 H+ [periplasm] + Nitrite [cytosol]
   Genes: (k141_79_10 and k141_79_11) or (k141_79_10 and k141_79_11 and k141_79_8)

21. Nitric oxide dioxygenase, EC 1.14.12.17
   NADPH + 2 Nitric oxide + 2 O2 -> H+ + NADP+ + 2 Nitrate  (cytosol)
   Genes: k141_305_33

22. Tyramine:oxygen oxidoreductase(deaminating)(flavin-containing) (periplasm), EC 1.4.3.21, 1.4.3.22, 1.4.3.4, 1.4.9.2, 1.4.99.4
   H2O + O2 + Tyramine -> 4-Hydroxyphenylacetaldehyde + Hydrogen peroxide + Ammonium  (periplasm)

23. Urea carboxylase, EC 6.3.4.6
   ATP + Bicarbonate + Urea <-> ADP + Allophanate + H+ + Phosphate  (cytosol)
   Genes: k141_288_57

24. Allophanate hydrolase, EC 3.5.1.54
   Allophanate + H2O + 3 H+ -> 2 CO2 + 2 Ammonium  (cytosol)
   Genes: k141_288_56 or k141_288_57 or (k141_288_56 and k141_288_57)

25. Glutamate dehydrogenase (NAD), EC 1.4.1.2, 1.4.1.3, 1.4.1.4
   L-Glutamate + H2O + NAD+ <-> 2-Oxoglutarate + 2 H+ + NADH + Ammonia  (cytosol)
   Genes: k141_59_70

26. L-glutamate ferredoxin oxidoreductase, EC 1.4.7.1
   2-Oxoglutarate + 2 Reduced ferredoxin + L-Glutamine + 2 H+ -> 2 Oxidized ferredoxin + 2 L-Glutamate  (cytosol)
   Genes: k141_81_11